# Propanoate metabolism - Colwellia sp. Arc7-D
KEGG pathway cola00640
Organism: Colwellia sp. Arc7-D (Prokaryotes > Bacteria > other Gammaproteobacteria > Colwellia)
Projected from a reference pathway through KEGG orthologs, so not all of it need apply to this organism.
Only part of this genome's gene assignments is listed here.
Class: Metabolism > Carbohydrate metabolism

## Reactions
Propenoyl-CoA <=> 3-Hydroxypropionyl-CoA. 3-Hydroxypropionyl-CoA <=> Propenoyl-CoA + H2O (R03045, EC 4.2.1.17). Catalysed by 3-hydroxyacyl-CoA dehydrogenase / enoyl-CoA hydratase / 3-hydroxybutyryl-CoA epimerase: DBO93_03910; 3-hydroxyacyl-CoA dehydrogenase / enoyl-CoA hydratase / 3-hydroxybutyryl-CoA epimerase / enoyl-CoA isomerase: DBO93_02420.
3-Oxopropanoate => Acetyl-CoA. 3-Oxopropanoate + CoA + NAD+ <=> Acetyl-CoA + CO2 + NADH + H+ (R00705, EC 1.2.1.18, 1.2.1.27). Catalysed by malonate-semialdehyde dehydrogenase (acetylating) / methylmalonate-semialdehyde dehydrogenase: mmsA (DBO93_13260).
3-Oxopropanoate => Acetyl-CoA. 3-Oxopropanoate + CoA + NADP+ <=> Acetyl-CoA + CO2 + NADPH + H+ (R00706, EC 1.2.1.18). Catalysed by malonate-semialdehyde dehydrogenase (acetylating) / methylmalonate-semialdehyde dehydrogenase: mmsA.
Oxaloacetate + Propanoyl-CoA <=> 2-Methylcitrate. 2-Methylcitrate + CoA <=> Propanoyl-CoA + Oxaloacetate + H2O (R00931, EC 2.3.3.5). Catalysed by 2-methylcitrate synthase: DBO93_10260.
2-Methyl-trans-aconitate <=> (Z)-But-2-ene-1,2,3-tricarboxylate (R11264, EC 5.3.3.-). Catalysed by 2-methylaconitate isomerase: prpF (DBO93_10250).
(Z)-But-2-ene-1,2,3-tricarboxylate <=> (2S,3R)-3-Hydroxybutane-1,2,3-tricarboxylate. (2S,3R)-3-Hydroxybutane-1,2,3-tricarboxylate <=> (Z)-But-2-ene-1,2,3-tricarboxylate + H2O (R04425, EC 4.2.1.99). Catalysed by aconitate hydratase 2 / 2-methylisocitrate dehydratase: DBO93_16025; aconitate hydratase A / 2-methylisocitrate dehydratase: acnA (DBO93_14650).
(2S,3R)-3-Hydroxybutane-1,2,3-tricarboxylate <=> Succinate. (2S,3R)-3-Hydroxybutane-1,2,3-tricarboxylate <=> Pyruvate + Succinate (R00409, EC 4.1.3.30). Catalysed by isocitrate/methylisocitrate lyase: DBO93_15435.
Propanoyl-CoA <=> Propionyladenylate. Propionyladenylate + CoA <=> AMP + Propanoyl-CoA (R00926, EC 6.2.1.1). Catalysed by acetyl-CoA synthetase: acs (DBO93_15580).
Propionyladenylate <=> Propanoate. ATP + Propanoate <=> Diphosphate + Propionyladenylate (R01354, EC 6.2.1.1). Catalysed by acetyl-CoA synthetase: acs.
Enzyme N6-(dihydrolipoyl)lysine => Enzyme N6-(lipoyl)lysine. Enzyme N6-(dihydrolipoyl)lysine + NAD+ <=> Enzyme N6-(lipoyl)lysine + NADH + H+ (R07618, EC 1.8.1.4). Catalysed by dihydrolipoyl dehydrogenase: lpdA (DBO93_16040).
beta-Alanine <=> 3-Oxopropanoate. beta-Alanine + 2-Oxoglutarate <=> 3-Oxopropanoate + L-Glutamate (R00908, EC 2.6.1.19). Catalysed by 4-aminobutyrate aminotransferase / (S)-3-amino-2-methylpropionate transaminase / 5-aminovalerate transaminase: gabT (DBO93_13300).
Acetyl-CoA => Malonyl-CoA. ATP + Acetyl-CoA + HCO3- <=> ADP + Orthophosphate + Malonyl-CoA (R00742, EC 6.4.1.2). Catalysed by acetyl-CoA carboxylase, biotin carboxylase subunit: accC (DBO93_02510); acetyl-CoA carboxylase carboxyl transferase subunit alpha: DBO93_07095; acetyl-CoA carboxylase carboxyl transferase subunit beta: DBO93_04480; acetyl-CoA carboxylase biotin carboxyl carrier protein: DBO93_02515.
(S)-Methylmalonate semialdehyde => Propanoyl-CoA. (S)-Methylmalonate semialdehyde + CoA + NAD+ <=> Propanoyl-CoA + CO2 + NADH + H+ (R00935, EC 1.2.1.27). Catalysed by malonate-semialdehyde dehydrogenase (acetylating) / methylmalonate-semialdehyde dehydrogenase: mmsA.
Succinate <=> Succinyl-CoA. ATP + Succinate + CoA <=> ADP + Orthophosphate + Succinyl-CoA (R00405, EC 6.2.1.5). Catalysed by succinyl-CoA synthetase alpha subunit: DBO93_07355; succinyl-CoA synthetase beta subunit: DBO93_07350.

## Modules complete in this genome
Methylcitrate cycle (M00982)
